Folate metabolism in Escherichia coli O104 H4 str 11 02281
Subsystem of AGORA2 Escherichia coli O104 H4 str 11 02281, a genome-scale metabolic model of Escherichia coli O104 H4 str 11 02281, version 2.01. It holds 29 reactions and 36 genes.

- chorismate + L-glutamine => 4-amino-4-deoxychorismate + L-glutamate in the cytosol. 4-amino-4-deoxychorismate synthase (EC 2.6.1.85), encoded by 1240772.3.1381_21.peg or 1240772.3.4740_22.peg.
- 4-amino-4-deoxychorismate => 4-Aminobenzoate + H+ + Pyruvate in the cytosol. 4-aminobenzoate synthase (EC 4.1.3.38), encoded by 1240772.3.151.peg.
- 2-Amino-4-hydroxy-6-hydroxymethyl-7,8-dihydropteridine + 4-Aminobenzoate => Dihydropteroate + H2O in the cytosol. dihydropteroate synthase (EC 2.5.1.15), encoded by (BAE61_RS05945 or WP_000764731.1 or WP_000259029.1) or WP_000445231.1.
- ATP + Dihydropteroate + L-glutamate => ADP + 7,8-Dihydrofolate + H+ + phosphate in the cytosol. dihydrofolate synthase (EC 6.3.2.12), encoded by 1240772.3.5441_11_19.peg.
- 7,8-Dihydrofolate + NADP+ <=> Folate + NADPH in the cytosol. dihydrofolate reductase (EC 1.5.1.3), encoded by BAE61_RS11860 or (BAE61_RS08590 or BAE61_RS16860 or WP_000624375.1).
- 7,8-Dihydrofolate + H+ + NADPH <=> NADP+ + 5,6,7,8-Tetrahydrofolate in the cytosol. Dihydrofolate Reductase (EC 1.5.1.3), encoded by 1240772.3.3377_12.peg.
- 5-formyltetrahydrofolate(2-) + L-glutamate <=> H+ + N-Formyl-L-glutamate + 5,6,7,8-Tetrahydrofolate in the cytosol. 5-Formyltetrahydrofolate:L-glutamate N-formiminotransferase, encoded by BAE61_RS06480 or WP_000004454.1.
- ATP + L-glutamate + 5,6,7,8-Tetrahydrofolate => ADP + H+ + phosphate + Tetrahydrofolyl-[Glu](2) in the cytosol. TetrahydrofolateL-glutamate gamma-ligase (ADP-forming) (EC 6.3.2.17), encoded by 1240772.3.5441_11_19.peg.
- 5-Formiminotetrahydrofolate + L-glutamate <=> N-Formimidoyl-L-glutamate + H+ + 5,6,7,8-Tetrahydrofolate in the cytosol. Glutamate formiminotransferase (EC 2.1.2.5) @ Glutamate formyltransferase, encoded by BAE61_RS06480 or WP_000004454.1.
- Glycine + NAD+ + 5,6,7,8-Tetrahydrofolate => CO2 + 5,10-Methylenetetrahydrofolate + NADH + Ammonium in the cytosol. Glycine Cleavage System (EC 2.1.2.10), encoded by WP_001028614.1 or WP_000173474.1 or BAE61_RS01955.
- 5-Methyltetrahydrofolate + NADP+ <=> 2 H+ + 5,10-Methylenetetrahydrofolate + NADPH in the cytosol. methylenetetrahydrofolate reductase NADPH2 (EC 1.5.1.20), encoded by BAE61_RS13675 or WP_000007520.1.
- 5,10-Methylenetetrahydrofolate + NADP+ <=> 5,10-Methenyltetrahydrofolate + NADPH in the cytosol. Methylenetetrahydrofolate Dehydrogenase (NADP) (EC 1.5.1.5), encoded by BAE61_RS19385 and BAE61_RS19385.
- 5-formyltetrahydrofolate(2-) + H+ <=> H2O + 5,10-Methenyltetrahydrofolate in the cytosol. aminomethyltransferase, encoded by BAE61_RS01955 or WP_001028614.1 or WP_000173474.1.
- H2O + 5,10-Methenyltetrahydrofolate <=> 10-Formyltetrahydrofolate + H+ in the cytosol. Methenyltetrahydrofolate Cyclohydrolase (EC 3.5.4.9), encoded by BAE61_RS19385 and BAE61_RS19385.
- 10-Formyltetrahydrofolate + ATP + 4 L-glutamate => 10-formyltetrahydrofolate-[Glu](5) + ADP + 3 H2O + H+ + phosphate in the cytosol. Folylpolyglutamate Synthetase (10Fthf) (EC 6.3.2.17), encoded by BAE61_RS27255 and BAE61_RS27255.
- 10-Formyltetrahydrofolate + H2O => Formate + H+ + 5,6,7,8-Tetrahydrofolate in the cytosol. formyltetrahydrofolate deformylase (EC 3.5.1.10), encoded by BAE61_RS09500 or WP_000555849.1.
- N2-Formyl-N1-(5-phospho-D-ribosyl)glycinamide + 2 H+ + 5,6,7,8-Tetrahydrofolate <=> N1-(5-Phospho-D-ribosyl)glycinamide + H2O + 5,10-Methenyltetrahydrofolate in the cytosol. rxn03005, encoded by BAE61_RS01955 or WP_000173474.1 or WP_001028614.1.
- 2-Amino-4-hydroxy-6-hydroxymethyl-7,8-dihydropteridine diphosphate + 4-Aminobenzoate => Dihydropteroate + Diphosphate in the cytosol. dihydropteroate synthase (EC 2.5.1.15), encoded by 1240772.3.1220.peg or 1240772.3.1753.peg.
- 7,8-dihydroneopterin 3-triphosphate(4-) + 3 H2O => Dihydroneopterin + 2 H+ + 3 phosphate in the cytosol. alkaline phosphatase (Dihydroneopterin) (EC 3.1.3.1), encoded by BAE61_RS18635 or WP_001351506.1.
- Dihydroneopterin => 2-Amino-4-hydroxy-6-hydroxymethyl-7,8-dihydropteridine + glycolaldehyde in the cytosol. dihydroneopterin aldolase (EC 4.1.2.25), encoded by 1240772.3.1092_7.peg.
- 2-Amino-4-hydroxy-6-hydroxymethyl-7,8-dihydropteridine + ATP => 2-Amino-4-hydroxy-6-hydroxymethyl-7,8-dihydropteridine diphosphate + AMP + H+ in the cytosol. 2-amino-4-hydroxy-6-hydroxymethyldihydropteridine diphosphokinase (EC 2.7.6.3), encoded by 1240772.3.3477.peg.
- meso-2,6-Diaminoheptanedioate + H2O + NADP+ <=> H+ + L-2-Amino-6-oxopimelate + NADPH + Ammonium in the cytosol. Meso-diaminopimelate D-dehydrogenase (EC 1.4.1.16), encoded by 1240772.3.747.peg.
- 7,8-dihydroneopterin 3-triphosphate(4-) + H2O => Dihydroneopterin monophosphate + H+ + Diphosphate in the cytosol. Dihydroneopterin triphosphate pyrophosphatase (EC 3.6.1.-), no gene assigned.
- Dihydroneopterin monophosphate + H2O => Dihydroneopterin + phosphate in the cytosol. Dihydroneopterin monophosphate dephosphorylase (EC 3.6.1.-), no gene assigned.
- 5-formyltetrahydrofolate(2-) + ATP => ADP + 5,10-Methenyltetrahydrofolate + phosphate in the cytosol. 5-Formethyltetrahydrofolate Cyclo-Ligase (EC 6.3.3.2), encoded by WP_000192748.1 or BAE61_RS04065.
- GTP + H2O => Formamidopyrimidine nucleoside triphosphate in the cytosol. GTP 7, 8-8, 9-Dihydrolase (EC 3.5.4.16), encoded by BAE61_RS26460 or (WP_001065695.1 or BAE61_RS08900).
- Formamidopyrimidine nucleoside triphosphate + H2O => 2,5-Diaminopyrimidine nucleoside triphosphate + Formate + H+ in the cytosol. Formamidopyrimidine Nucleoside Triphosphate 7, 8-8, 9-Dihydrolase (EC 3.5.4.16), encoded by BAE61_RS26460 or (WP_001065695.1 or BAE61_RS08900).
- 2,5-Diaminopyrimidine nucleoside triphosphate => 2,5-Diamino-6-(5-triphosphoryl-3,4-trihydroxy-2-oxopentyl)- amino-4-oxopyrimidine in the cytosol. GTP 7, 8-8, 9-Dihydrolase (EC 3.5.4.16), encoded by BAE61_RS26460 or (WP_001065695.1 or BAE61_RS08900).
- 7,8-dihydroneopterin 3-triphosphate(4-) + H2O => 2,5-Diamino-6-(5-triphosphoryl-3,4-trihydroxy-2-oxopentyl)- amino-4-oxopyrimidine in the cytosol. 2-Amino-4-Hydroxy-6- (Erythro-1, 2, 3-Trihydroxypropyl) Dihydropteridine Triphosphate 7, 8-8, 9-Dihydrolase (EC 3.5.4.16), encoded by BAE61_RS26460 or (BAE61_RS08900 or WP_001065695.1).

Genes: BAE61_RS06480, WP_000004454.1, 1240772.3.151.peg, 1240772.3.1381_21.peg, 1240772.3.4740_22.peg, BAE61_RS18635, WP_001351506.1, 1240772.3.747.peg, BAE61_RS11860, BAE61_RS08590, BAE61_RS16860, WP_000624375.1, 1240772.3.3377_12.peg, 1240772.3.5441_11_19.peg, 1240772.3.1092_7.peg, BAE61_RS05945, WP_000764731.1, WP_000259029.1, WP_000445231.1, 1240772.3.1220.peg, 1240772.3.1753.peg, BAE61_RS01955, WP_001028614.1, WP_000173474.1, BAE61_RS27255, WP_000192748.1, BAE61_RS04065, BAE61_RS09500, WP_000555849.1, 1240772.3.3477.peg, BAE61_RS13675, WP_000007520.1, BAE61_RS19385, BAE61_RS26460, WP_001065695.1, BAE61_RS08900